# Fatty acid metabolism - Corynebacterium pseudotuberculosis 31
KEGG pathway cop01212
Organism: Corynebacterium pseudotuberculosis 31 (Prokaryotes > Bacteria > Actinomycetota > Corynebacterium)
Genes are placed on KEGG's reference pathway by orthology. The organism may not use every step.
Class: Pathway map

Fatty acid biosynthesis, elongation (module M00083, complete in this genome)
1) Acetyl-[acyl-carrier protein] + Malonyl-[acyl-carrier protein] => Acetoacetyl-[acp]. Acetyl-[acyl-carrier protein] + Malonyl-[acyl-carrier protein] <=> Acetoacetyl-[acp] + CO2 + Acyl-carrier protein (R04355, EC 2.3.1.-). Catalysed by fatty acid synthase, bacteria type: CP31_08625.
2) Acetoacetyl-[acp] => (3R)-3-Hydroxybutanoyl-[acyl-carrier protein]. (3R)-3-Hydroxybutanoyl-[acyl-carrier protein] + NADP+ <=> Acetoacetyl-[acp] + NADPH + H+ (R04533, EC 2.3.1.-). Catalysed by fatty acid synthase, bacteria type: CP31_08625.
3) (3R)-3-Hydroxybutanoyl-[acyl-carrier protein] => But-2-enoyl-[acyl-carrier protein]. (3R)-3-Hydroxybutanoyl-[acyl-carrier protein] <=> But-2-enoyl-[acyl-carrier protein] + H2O (R04428, EC 2.3.1.-). Catalysed by fatty acid synthase, bacteria type: CP31_08625.
4) But-2-enoyl-[acyl-carrier protein] => Butyryl-[acp]. Butyryl-[acp] + NAD+ <=> But-2-enoyl-[acyl-carrier protein] + NADH + H+ (R04429, EC 2.3.1.-). Catalysed by fatty acid synthase, bacteria type: CP31_08625.
5) Butyryl-[acp] + Malonyl-[acyl-carrier protein] => 3-Oxohexanoyl-[acp]. Butyryl-[acp] + Malonyl-[acyl-carrier protein] <=> 3-Oxohexanoyl-[acp] + CO2 + Acyl-carrier protein (R04952, EC 2.3.1.-). Catalysed by fatty acid synthase, bacteria type: CP31_08625.
6) 3-Oxohexanoyl-[acp] => (3R)-3-Hydroxyhexanoyl-[acyl-carrier protein]. (3R)-3-Hydroxyhexanoyl-[acyl-carrier protein] + NADP+ <=> 3-Oxohexanoyl-[acp] + NADPH + H+ (R04953, EC 2.3.1.-). Catalysed by fatty acid synthase, bacteria type: CP31_08625.
7) (3R)-3-Hydroxyhexanoyl-[acyl-carrier protein] => trans-Hex-2-enoyl-[acp]. (3R)-3-Hydroxyhexanoyl-[acyl-carrier protein] <=> trans-Hex-2-enoyl-[acp] + H2O (R04954, EC 2.3.1.-). Catalysed by fatty acid synthase, bacteria type: CP31_08625.
8) trans-Hex-2-enoyl-[acp] => Hexanoyl-[acp]. Hexanoyl-[acp] + NAD+ <=> trans-Hex-2-enoyl-[acp] + NADH + H+ (R04955, EC 2.3.1.-). Catalysed by fatty acid synthase, bacteria type: CP31_08625.
9) Hexanoyl-[acp] + Malonyl-[acyl-carrier protein] => 3-Oxooctanoyl-[acp]. Hexanoyl-[acp] + Malonyl-[acyl-carrier protein] <=> 3-Oxooctanoyl-[acp] + CO2 + Acyl-carrier protein (R04957, EC 2.3.1.-). Catalysed by fatty acid synthase, bacteria type: CP31_08625.
10) 3-Oxooctanoyl-[acp] => (3R)-3-Hydroxyoctanoyl-[acyl-carrier protein]. (3R)-3-Hydroxyoctanoyl-[acyl-carrier protein] + NADP+ <=> 3-Oxooctanoyl-[acp] + NADPH + H+ (R04536, EC 2.3.1.-). Catalysed by fatty acid synthase, bacteria type: CP31_08625.
11) (3R)-3-Hydroxyoctanoyl-[acyl-carrier protein] => trans-Oct-2-enoyl-[acp]. (3R)-3-Hydroxyoctanoyl-[acyl-carrier protein] <=> trans-Oct-2-enoyl-[acp] + H2O (R04537, EC 2.3.1.-). Catalysed by fatty acid synthase, bacteria type: CP31_08625.
12) trans-Oct-2-enoyl-[acp] => Octanoyl-[acp]. Octanoyl-[acp] + NAD+ <=> trans-Oct-2-enoyl-[acp] + NADH + H+ (R04958, EC 2.3.1.-). Catalysed by fatty acid synthase, bacteria type: CP31_08625.
13) Octanoyl-[acp] + Malonyl-[acyl-carrier protein] => 3-Oxodecanoyl-[acp]. Octanoyl-[acp] + Malonyl-[acyl-carrier protein] <=> 3-Oxodecanoyl-[acp] + CO2 + Acyl-carrier protein (R04960, EC 2.3.1.-). Catalysed by fatty acid synthase, bacteria type: CP31_08625.
14) 3-Oxodecanoyl-[acp] => (3R)-3-Hydroxydecanoyl-[acyl-carrier protein]. (3R)-3-Hydroxydecanoyl-[acyl-carrier protein] + NADP+ <=> 3-Oxodecanoyl-[acp] + NADPH (R04534, EC 2.3.1.-). Catalysed by fatty acid synthase, bacteria type: CP31_08625.
15) (3R)-3-Hydroxydecanoyl-[acyl-carrier protein] => trans-Dec-2-enoyl-[acp]. (3R)-3-Hydroxydecanoyl-[acyl-carrier protein] <=> trans-Dec-2-enoyl-[acp] + H2O (R04535, EC 2.3.1.-). Catalysed by fatty acid synthase, bacteria type: CP31_08625.
16) trans-Dec-2-enoyl-[acp] => Decanoyl-[acp]. Decanoyl-[acp] + NAD+ <=> trans-Dec-2-enoyl-[acp] + NADH + H+ (R04961, EC 2.3.1.-). Catalysed by fatty acid synthase, bacteria type: CP31_08625.
17) Decanoyl-[acp] + Malonyl-[acyl-carrier protein] => 3-Oxododecanoyl-[acp]. Decanoyl-[acp] + Malonyl-[acyl-carrier protein] <=> 3-Oxododecanoyl-[acp] + CO2 + Acyl-carrier protein (R04963, EC 2.3.1.-). Catalysed by fatty acid synthase, bacteria type: CP31_08625.
18) 3-Oxododecanoyl-[acp] => (3R)-3-Hydroxydodecanoyl-[acyl-carrier protein]. (3R)-3-Hydroxydodecanoyl-[acyl-carrier protein] + NADP+ <=> 3-Oxododecanoyl-[acp] + NADPH + H+ (R04964, EC 2.3.1.-). Catalysed by fatty acid synthase, bacteria type: CP31_08625.
19) (3R)-3-Hydroxydodecanoyl-[acyl-carrier protein] => trans-Dodec-2-enoyl-[acp]. (3R)-3-Hydroxydodecanoyl-[acyl-carrier protein] <=> trans-Dodec-2-enoyl-[acp] + H2O (R04965, EC 2.3.1.-). Catalysed by fatty acid synthase, bacteria type: CP31_08625.
20) trans-Dodec-2-enoyl-[acp] => Dodecanoyl-[acyl-carrier protein]. Dodecanoyl-[acyl-carrier protein] + NAD+ <=> trans-Dodec-2-enoyl-[acp] + NADH + H+ (R04724, EC 2.3.1.-). Catalysed by fatty acid synthase, bacteria type: CP31_08625.
21) Dodecanoyl-[acyl-carrier protein] + Malonyl-[acyl-carrier protein] => 3-Oxotetradecanoyl-[acp]. Dodecanoyl-[acyl-carrier protein] + Malonyl-[acyl-carrier protein] <=> 3-Oxotetradecanoyl-[acp] + CO2 + Acyl-carrier protein (R04726, EC 2.3.1.-). Catalysed by fatty acid synthase, bacteria type: CP31_08625.
22) 3-Oxotetradecanoyl-[acp] => (3R)-3-Hydroxytetradecanoyl-[acyl-carrier protein]. (3R)-3-Hydroxytetradecanoyl-[acyl-carrier protein] + NADP+ <=> 3-Oxotetradecanoyl-[acp] + NADPH + H+ (R04566, EC 2.3.1.-). Catalysed by fatty acid synthase, bacteria type: CP31_08625.
23) (3R)-3-Hydroxytetradecanoyl-[acyl-carrier protein] => trans-Tetradec-2-enoyl-[acp]. (3R)-3-Hydroxytetradecanoyl-[acyl-carrier protein] <=> trans-Tetradec-2-enoyl-[acp] + H2O (R04568, EC 2.3.1.-). Catalysed by fatty acid synthase, bacteria type: CP31_08625.
24) trans-Tetradec-2-enoyl-[acp] => Tetradecanoyl-[acp]. Tetradecanoyl-[acp] + NAD+ <=> trans-Tetradec-2-enoyl-[acp] + NADH + H+ (R04966, EC 2.3.1.-). Catalysed by fatty acid synthase, bacteria type: CP31_08625.
25) Tetradecanoyl-[acp] + Malonyl-[acyl-carrier protein] => 3-Oxohexadecanoyl-[acp]. Tetradecanoyl-[acp] + Malonyl-[acyl-carrier protein] <=> 3-Oxohexadecanoyl-[acp] + CO2 + Acyl-carrier protein (R04968, EC 2.3.1.-). Catalysed by fatty acid synthase, bacteria type: CP31_08625.
26) 3-Oxohexadecanoyl-[acp] => (3R)-3-Hydroxypalmitoyl-[acyl-carrier protein]. (3R)-3-Hydroxypalmitoyl-[acyl-carrier protein] + NADP+ <=> 3-Oxohexadecanoyl-[acp] + NADPH + H+ (R04543, EC 2.3.1.-). Catalysed by fatty acid synthase, bacteria type: CP31_08625.
27) (3R)-3-Hydroxypalmitoyl-[acyl-carrier protein] => trans-Hexadec-2-enoyl-[acp]. (3R)-3-Hydroxypalmitoyl-[acyl-carrier protein] <=> trans-Hexadec-2-enoyl-[acp] + H2O (R04544, EC 2.3.1.-). Catalysed by fatty acid synthase, bacteria type: CP31_08625.
28) trans-Hexadec-2-enoyl-[acp] => Hexadecanoyl-[acp]. Hexadecanoyl-[acp] + NAD+ <=> trans-Hexadec-2-enoyl-[acp] + NADH + H+ (R04969, EC 2.3.1.-). Catalysed by fatty acid synthase, bacteria type: CP31_08625.

Fatty acid biosynthesis, initiation (module M00082, partly present)
1) Acetyl-CoA => Malonyl-CoA. ATP + Acetyl-CoA + HCO3- <=> ADP + Orthophosphate + Malonyl-CoA (R00742, EC 6.4.1.2). Catalysed by acetyl-CoA/propionyl-CoA/long-chain acyl-CoA carboxylase, biotin carboxylase, biotin carboxyl carrier protein: CP31_02780.
2) Malonyl-CoA => Malonyl-[acyl-carrier protein]. Malonyl-CoA + Acyl-carrier protein <=> CoA + Malonyl-[acyl-carrier protein] (R01626, EC 2.3.1.-). Catalysed by fatty acid synthase, bacteria type: CP31_08625.
3) From the substrate of step 1: Acetyl-CoA => Acetyl-[acyl-carrier protein]. Acetyl-CoA + Acyl-carrier protein <=> CoA + Acetyl-[acyl-carrier protein] (R01624, EC 2.3.1.-). Catalysed by fatty acid synthase, bacteria type: CP31_08625.
4) Acetyl-[acyl-carrier protein] + Malonyl-[acyl-carrier protein] => Acetoacetyl-[acp]. Reaction R04355 (CP31_08625), as in step 1 of module M00083.

Further reactions
Hexadecanoic acid => Palmitoyl-CoA. ATP + Hexadecanoic acid + CoA <=> AMP + Palmitoyl-CoA + Diphosphate (R01280, EC 6.2.1.3). Catalysed by long-chain-fatty-acid---CoA ligase: CP31_01590, CP31_08060.
Hexadecanoyl-[acp] => 3-Oxostearoyl-[acp]. Hexadecanoyl-[acp] + Malonyl-[acyl-carrier protein] <=> 3-Oxostearoyl-[acp] + Acyl-carrier protein + CO2 (R07762, EC 2.3.1.-). Catalysed by fatty acid synthase, bacteria type: CP31_08625.
3-Oxostearoyl-[acp] => (3R)-3-Hydroxyoctadecanoyl-[acyl-carrier protein]. 3-Oxostearoyl-[acp] + NADPH + H+ <=> (3R)-3-Hydroxyoctadecanoyl-[acyl-carrier protein] + NADP+ (R07763, EC 2.3.1.-). Catalysed by fatty acid synthase, bacteria type: CP31_08625.
(3R)-3-Hydroxyoctadecanoyl-[acyl-carrier protein] => (2E)-Octadecenoyl-[acp]. (3R)-3-Hydroxyoctadecanoyl-[acyl-carrier protein] <=> (2E)-Octadecenoyl-[acp] + H2O (R07764, EC 2.3.1.-). Catalysed by fatty acid synthase, bacteria type: CP31_08625.
(2E)-Octadecenoyl-[acp] => Octadecanoyl-[acyl-carrier protein]. (2E)-Octadecenoyl-[acp] + NADH + H+ <=> Octadecanoyl-[acyl-carrier protein] + NAD+ (R07765, EC 2.3.1.-). Catalysed by fatty acid synthase, bacteria type: CP31_08625.
Hexadecanoyl-[acp] => Palmitoyl-CoA. Hexadecanoyl-[acp] + CoA <=> Palmitoyl-CoA + Acyl-carrier protein (R10700, EC 2.3.1.-). Catalysed by fatty acid synthase, bacteria type: CP31_08625.
Links Stearoyl-CoA and Oleoyl-CoA. Stearoyl-CoA + NADPH + H+ + Oxygen <=> Oleoyl-CoA + NADP+ + 2 H2O (R12048, EC 1.14.19.-). Catalysed by NADPH-dependent stearoyl-CoA 9-desaturase: CP31_03005; stearoyl-CoA 9-desaturase NADPH oxidoreductase: CP31_03000.

Modules complete in this genome
beta-Oxidation, acyl-CoA synthesis (M00086)
Fatty acid biosynthesis, elongation (M00083)
